# Cardiolipin Biosynthesis CL(16:0/18:0/20:0/20:0) (SMP0083610, PW084628)

Organism: Caenorhabditis elegans
Category: Metabolic

## Reactions and transport
1. NADH + Dihydroxyacetone phosphate + Hydrogen Ion => NAD + Glycerol 3-phosphate; catalyst: Glycerol-3-phosphate dehydrogenase [NAD(+)], cytoplasmic (gpdh-2)
2. Palmityl-CoA + Glycerol 3-phosphate => Coenzyme A + LPA(16:0/0:0); catalyst: Probable glycerol-3-phosphate acyltransferase, mitochondrial (acl-6)
3. Stearoyl-CoA + LPA(16:0/0:0) => Coenzyme A + PA(16:0/18:0); catalyst: Putative 1-acyl-sn-glycerol-3-phosphate acyltransferase acl-1 (acl-1)
4. Transport: PA(16:0/18:0) [Mitochondrial Outer Membrane] => PA(16:0/18:0) [Mitochondrial Inner Membrane]
5. Cytidine triphosphate + PA(16:0/18:0) => CDP-DG(16:0/18:0) + Pyrophosphate; catalyst: Phosphatidate cytidylyltransferase (cdgs-1); EC 2.7.7.41
6. CDP-DG(16:0/18:0) + Glycerol 3-phosphate => Cytidine monophosphate + PGP(16:0/18:0); catalyst: CDP-diacylglycerol--glycerol-3-phosphate 3-phosphatidyltransferase (pgs-1); EC 2.7.8.5
7. Water + PGP(16:0/18:0) => PG(16:0/18:0) + Phosphate; catalyst: Uncharacterized protein (F13D11.3)
8. CDP-DG(20:0/20:0) + PG(16:0/18:0) => Cytidine monophosphate + CL(16:0/18:0/20:0/20:0); catalyst: Probable cardiolipin synthase (CMP-forming) (crls-1)

## Linked pathways
Glycolysis via Dihydroxyacetone phosphate

## Proteins
Probable glycerol-3-phosphate dehydrogenase 2 (gpdh-2, P34517); Probable cardiolipin synthase (CMP-forming) (crls-1, O01916); Uncharacterized protein (F13D11.3, Q19388); CDP-diacylglycerol--glycerol-3-phosphate 3-phosphatidyltransferase (pgs-1, Q9BL79); Phosphatidate cytidylyltransferase (cdgs-1, P53439); Putative 1-acyl-sn-glycerol-3-phosphate acyltransferase acl-1 (acl-1, Q93841); Probable glycerol-3-phosphate acyltransferase, mitochondrial (acl-6, Q22949)

## Metabolites
CDP-DG(16:0/18:0); CDP-DG(20:0/20:0); CL(16:0/18:0/20:0/20:0); Coenzyme A; Cytidine monophosphate; Cytidine triphosphate; Dihydroxyacetone phosphate; Glycerol 3-phosphate; Hydrogen Ion; LPA(16:0/0:0); NAD; NADH; PA(16:0/18:0); PG(16:0/18:0); PGP(16:0/18:0); Palmityl-CoA; Phosphate; Pyrophosphate; Stearoyl-CoA; Water

## Summary
Cardiolipin (CL) is an important component of the inner mitochondrial membrane where it constitutes about 20% of the total lipid composition. It is essential for the optimal function of numerous enzymes that are involved in mitochondrial energy metabolism (Wikipedia). Cardiolipin biosynthesis occurs mainly in the mitochondria, but there also exists an alternative synthesis route for CDP-diacylglycerol that takes place in the endoplasmic reticulum. This second route may supplement this pathway. All membrane-localized enzymes are coloured dark green in the image. First, dihydroxyacetone phosphate (or glycerone phosphate) from glycolysis is used by the cytosolic enzyme glycerol-3-phosphate dehydrogenase [NAD(+)] to synthesize sn-glycerol 3-phosphate. Second, the mitochondrial outer membrane enzyme glycerol-3-phosphate acyltransferase esterifies an acyl-group to the sn-1 position of sn-glycerol 3-phosphate to form 1-acyl-sn-glycerol 3-phosphate (lysophosphatidic acid or LPA). Third, the enzyme 1-acyl-sn-glycerol-3-phosphate acyltransferase converts LPA into phosphatidic acid (PA or 1,2-diacyl-sn-glycerol 3-phosphate) by esterifying an acyl-group to the sn-2 position of the glycerol backbone. PA is then transferred to the inner mitochondrial membrane to continue cardiolipin synthesis. Fourth, magnesium-dependent phosphatidate cytidylyltransferase catalyzes the conversion of PA into CDP-diacylglycerol. Fifth, CDP-diacylglycerol--glycerol-3-phosphate 3-phosphatidyltransferase synthesizes phosphatidylglycerophosphate (PGP). Sixth, phosphatidylglycerophosphatase and protein-tyrosine phosphatase dephosphorylates PGP to form phosphatidylglycerol (PG). Last, cardiolipin synthase catalyzes the synthesis of cardiolipin by transferring a phosphatidyl group from a second CDP-diacylglycerol to PG.